One subsystem of AGORA2 Enterococcus faecalis 182970, a genome-scale metabolic model of Enterococcus faecalis 182970, version 2.01: 3 reactions and 4 genes.

- L-alanine + H+ + Pimeloyl-CoA ⇌ 8-Amino-7-oxononanoate + CO2 + CoA in the cytosol. 8-amino-7-oxononanoate synthase (EC 2.3.1.47), no gene assigned. MetaNetX MNXR733.
- 8-Amino-7-oxononanoate + S-Adenosyl-L-methionine ⇌ S-Adenosyl-4-methylthio-2-oxobutanoate + 7,8-Diaminononanoate in the cytosol. adenosylmethionine-8-amino-7-oxononanoate transaminase (EC 2.6.1.62), encoded by 1151194.3.2288.peg. MetaNetX MNXR700.
- Holocarboxylase (biotin covalent bound to Lys residue of apoC) + ATP + Bicarbonate → ADP + Carboxybiotin-carboxyl-carrier protein + H+ + phosphate in the cytosol. biotin-carboxyl-carrier-protein:carbon-dioxide ligase (ADP-forming), encoded by Q9I_RS11005 and Q9I_RS14420 and unknown gene and Q9I_RS11015.

Subsystem: Biotin metabolism